SRR9274719.asm1 (Gibbons-Lab/2021_microbiome_course_data): Glycine, serine and threonine metabolism
Organism: an organism or community that the file does not name
7 reactions and 6 genes.
The model file names no subsystems; reactions are grouped by the subsystem or pathway that their identifiers have in BiGG, VMH, KEGG or MetaCyc, so a group may be only a fragment of its pathway.

reaction | equation | compartment | EC | gene rule | PMID
CHOLD3 | Choline + Nicotinamide adenine dinucleotide phosphate → Betaine aldehyde + H+ + Nicotinamide adenine dinucleotide phosphate - reduced | cytosol | - | k141_12_63 or k141_38_7 | -
Betaine-aldehyde dehydrogenase | Betaine aldehyde + H2O + Nicotinamide adenine dinucleotide → Glycine betaine + 2 H+ + Nicotinamide adenine dinucleotide - reduced | cytosol | 1.2.1.8 | - | -
Glycine-cleavage complex | Glycine + H+ + Lipoylprotein S2X → S Aminomethyldihydrolipoylprotein CH6NS2X + CO2 | cytosol | 1.4.4.2 | k141_6_18 | -
2-Oxobutanoate dehydrogenase, cytosolic | 2-Oxobutanoate + Coenzyme A + Nicotinamide adenine dinucleotide → CO2 + Nicotinamide adenine dinucleotide - reduced + Propanoyl-CoA | cytosol | - | k141_41_168 | -
SERDA | L-Serine → 2-aminoprop-2-enoate + H2O + H+ | cytosol | - | k141_62_38 | -
APDH | 2-aminoprop-2-enoate + H2O + H+ → Ammonium + Pyruvate | cytosol | - | - | -
L-serine ammonia-lyase | L-Serine → H+ + Ammonia + Pyruvate | cytosol | 4.3.1.15, 4.3.1.17, 4.3.1.19 | k141_51_3 | -

Genes: k141_12_63, k141_38_7, k141_6_18, k141_41_168, k141_62_38, k141_51_3